Cofactor and Prosthetic Group Biosynthesis --B6 in an organism or community that the file does not name
Subsystem of iAK692_autotrophy.xml (MEWorkbench/biocomponents), a genome-scale metabolic model of an organism or community that the file does not name. It holds 7 reactions and 5 genes.

1. SP0133, EC 2.6.1.52
   3-phospho-hydroxypyruvate + L-glutamate => 3-phospho-serine + alpha-ketoglutarate  (cytosol)
   Genes: unknown gene

2. SP0604, EC 2.6.1.52
   (3R)-3-hydroxy-2-oxo-4-phosphonooxybutanoate + L-glutamate <=> 4-(phosphonooxy)-threonine + alpha-ketoglutarate  (cytosol)
   Genes: unknown gene

3. SP0606, EC 1.1.1.262
   4-(phosphonooxy)-threonine + NAD+ => NADH + H+ + (2S)-2-amino-3-oxo-4-phosphonooxybutanoate  (cytosol)
   Genes: SPLC1_S510050

4. SP0607
   (2S)-2-amino-3-oxo-4-phosphonooxybutanoate => 3-amino-2-oxopropyl-phosphate  (cytosol)

5. SP0608, EC 2.6.99.2
   1-deoxy-D-xylulose 5-phosphate + 3-amino-2-oxopropyl-phosphate => pyridoxine-5'-phosphate + phosphate + 2 H2O + H+  (cytosol)
   Genes: SPLC1_S600270

6. SP0603, EC 1.2.1.72
   D-erythrose-4-phosphate + NAD+ + H2O <=> 4-phosphoerythronate + NADH + 2 H+  (cytosol)
   Genes: SPLC1_S532100 or SPLC1_S040050

7. SP0605, EC 1.1.1.290
   4-phospho-D-erythronate + NAD+ <=> (3R)-3-hydroxy-2-oxo-4-phosphonooxybutanoate + NADH + H+  (cytosol)
   Genes: SPLC1_S240360

Genes: SPLC1_S532100, SPLC1_S040050, SPLC1_S240360, SPLC1_S510050, SPLC1_S600270